Fructose and mannose metabolism in Enterococcus faecalis Ned10
Subsystem of AGORA2 Enterococcus faecalis Ned10, a genome-scale metabolic model of Enterococcus faecalis Ned10, version 2.01. It holds 11 reactions and 9 genes.

1. D-Fructose 1-Phosphate D-Glyceraldehyde-3-Phosphate-Lyase (FBA2), EC 4.1.2.13
   D-Fructose 1-phosphate <-> Dihydroxyacetone phosphate + D-Glyceraldehyde  (cytosol)
   Genes: UM7_RS09700

2. Rhamnulose-1-phosphate aldolase (RMPA), EC 4.1.2.19
   L-Rhamnulose 1-phosphate <-> Dihydroxyacetone phosphate + (S)-lactaldehyde  (cytosol)
   Genes: UM7_RS06320

3. Hexokinase (D-Mannose:ATP) (HEX4), EC 2.7.1.1, 2.7.1.7
   ATP + D-Mannose -> ADP + proton + D-Mannose 6-phosphate  (cytosol)

4. Mannose-6-Phosphate Isomerase (MAN6PI), EC 5.3.1.8
   D-Mannose 6-phosphate <-> D-Fructose 6-phosphate  (cytosol)
   Genes: UM7_RS15455

5. mannitol-1-phosphate 5-dehydrogenase (M1PD), EC 1.1.1.17
   D-Mannitol 1-phosphate + Nicotinamide adenine dinucleotide <-> D-Fructose 6-phosphate + proton + Nicotinamide adenine dinucleotide - reduced  (cytosol)
   Genes: UM7_RS06210

6. sorbitol-6-phosphate dehydrogenase (SBTPD), EC 1.1.1.140
   Nicotinamide adenine dinucleotide + D-Sorbitol 6-phosphate <-> D-Fructose 6-phosphate + proton + Nicotinamide adenine dinucleotide - reduced  (cytosol)
   Genes: UM7_RS03805

7. Phosphomannomutase (PMANM), EC 5.4.2.8
   D-Mannose 1-phosphate <-> D-Mannose 6-phosphate  (cytosol)
   Genes: UM7_RS14840

8. L-rhamnose isomerase (RMI), EC 5.3.1.14
   L-Rhamnose <-> L-Rhamnulose  (cytosol)
   Genes: UM7_RS06315

9. rhamnulokinase (RMK), EC 2.7.1.5
   ATP + L-Rhamnulose -> ADP + proton + L-Rhamnulose 1-phosphate  (cytosol)
   Genes: UM7_RS06310

10. xylose isomerase (XYLI2), EC 5.3.1.5
   D-glucose <-> D-Fructose  (cytosol)
   Genes: UM7_RS06875

11. Hexokinase (D-Fructose:ATP) (HEX7), EC 2.7.1.1, 2.7.1.4
   ATP + D-Fructose -> ADP + D-Fructose 6-phosphate + proton  (cytosol)

Genes: UM7_RS09700, UM7_RS06210, UM7_RS15455, UM7_RS14840, UM7_RS06315, UM7_RS06310, UM7_RS06320, UM7_RS03805, UM7_RS06875